AGORA2 Staphylococcus epidermidis VCU041: Reactions with no subsystem
Organism: Staphylococcus epidermidis VCU041
17 reactions and 27 genes.

1. ATP synthase (four protons for one ATP), EC 3.6.3.14
   ADP [cytosol] + 4 H+ [extracellular space] + phosphate [cytosol] -> ATP [cytosol] + H2O [cytosol] + 3 H+ [cytosol]
   Genes: unknown genes and SEVCU041_RS08755 and unknown gene and SEVCU041_RS08740 and (SEVCU041_RS08760 or WP_001829924.1) and SEVCU041_RS08745 and unknown gene and SEVCU041_RS08750

2. cytochrome oxidase bd (ubiquinol-8: 2 protons), EC 1.10.3.14
   2 H+ [cytosol] + 0.5 O2 [cytosol] + Ubiquinol-8 [cytosol] -> H2O [cytosol] + 2 H+ [extracellular space] + Ubiquinone-8 [cytosol]
   Genes: 904320.3.565_19.peg or 904320.3.566.peg

3. Fe2 NAD oxidoreductase
   2 Fe2+ + H+ + NAD+ <-> 2 Fe3+ + NADH  (cytosol)
   Genes: SEVCU041_RS08580

4. bio1
   0.0079397 10-Formyltetrahydrofolate + 0.0079397 2-Demethylmenaquinone 8 + 0.0079397 5-Methyltetrahydrofolate + 0.0079397 acyl carrier protein + 0.0018061 Peptidoglycan polymer (n subunits) + 0.0079397 Adenosylcobalamin + 0.0018061 Anteisoheptadecanoyllipoteichoic acid (n=24), linked, unsubstituted + 0.0018061 Anteisoheptadecanoyllipoteichoic acid (n=24), linked, N-acetyl-D-glucosamine + 0.0018061 Anteisoheptadecanoyllipoteichoic acid (n=24), linked, D-alanine substituted + 0.0018061 Anteisoheptadecanoyllipoteichoic acid (n=24), linked, glucose substituted + 0.26756 L-alanine + 0.0079397 S-Adenosyl-L-methionine + 0.1934 L-arginine + 0.14833 L-asparagine + 0.14833 L-aspartate + 41.2914 ATP + 0.0079397 calcium(2+) + 0.0079397 Chloride + 0.0085871 cardiolipin (tetraoctadecanoyl, n-C18:0) + 0.0085871 cardiolipin (14-methyl-hexadecanoyl, anteiso-C17) + 0.0085871 cardiolipin (15-methyl-hexadecanoyl, iso-C17) + 0.0079397 CoA + 0.0079397 Co2+ + 0.026124 CTP + 0.0079397 Cu2+ + 0.056954 L-cysteine + 0.018331 dATP + 0.0085473 dCTP + 0.0085473 dGTP + DNA replication + 0.018331 dTTP + 0.0079397 FAD + 0.0079397 Fe2+ + 0.0079397 Fe3+ + 0.261 L-glutamine + 0.261 L-glutamate + 0.40933 Glycine + 0.0018061 glycerol teichoic acid (n=45), linked, unsubstituted + 0.0018061 glycerol teichoic acid (n=45), linked, D-ala substituted + 0.0018061 glycerol teichoic acid (n=45), linked, glucose substituted + 0.0079397 Reduced glutathione + 0.042403 GTP + 41.257 H+ + 0.081948 L-histidine + 0.0018061 Isoheptadecanoyllipoteichoic acid (n=24), linked, unsubstituted + 0.0018061 Isoheptadecanoyllipoteichoic acid (n=24), linked, N-acetyl-D-glucosamine + 0.0018061 Isoheptadecanoyllipoteichoic acid (n=24), linked, D-alanine substituted + 0.0018061 Isoheptadecanoyllipoteichoic acid (n=24), linked, glucose substituted + 0.27043 L-isoleucine + 0.0079397 potassium + 0.34746 L-leucine + 0.3237 L-lysine + 0.1135 L-methionine + 0.0079397 magnesium + 0.0079397 Mn2+ + 0.0079397 Menaquinone 8 + 0.0079397 NAD+ + 0.0079397 NADP+ + 0.0085871 phosphatidylethanolamine (dioctadecanoyl, n-C18:0) + 0.0085871 Phosphatidylethanolamine (14-methyl-hexadecanoyl, anteiso-C17) + 0.0085871 Phosphatidylethanolamine (15-methyl-hexadecanoyl, iso-C17) + 0.0085871 Phosphatidylglycerol (dioctadecanoyl, n-C18:0) + 0.0085871 Phosphatidylglycerol (14-methyl-hexadecanoyl, anteiso-C17) + 0.0085871 Phosphatidylglycerol (15-methyl-hexadecanoyl, iso-C17) + 0.17619 L-phenylalanine + 0.0079397 Protoheme + 0.16103 L-proline + Protein biosynthesis + 0.0079397 Putrescine + 0.0079397 Pyridoxal 5-phosphate + 0.0079397 Ubiquinone-8 + 0.0079397 Riboflavin + RNA transcription + 0.21675 L-serine + 0.0079397 Siroheme + 0.0079397 sulfate + 0.0079397 Spermidine + 0.0018061 Stearoyllipoteichoic acid (n=24), linked, unsubstituted + 0.0018061 Stearoyllipoteichoic acid (n=24), linked, N-acetyl-D-glucosamine + 0.0018061 Stearoyllipoteichoic acid (n=24), linked, D-alanine substituted + 0.0018061 Stearoyllipoteichoic acid (n=24), linked, glucose substituted + 0.0018061 minor teichoic acid (acetylgalactosamine glucose phosphate, n=30) + 0.0079397 5,6,7,8-Tetrahydrofolate + 0.0079397 Thiamine diphosphate + 0.18684 L-threonine + 0.054496 L-tryptophan + 0.11104 L-tyrosine + 0.0018061 Undecaprenyl diphosphate + 0.028225 UTP + 0.30772 L-valine + 0.0079397 Zinc -> 0.0072242 Peptidoglycan polymer (n-1 subunits) + 41.257 ADP + 0.0079397 apoprotein + Produced biomass + 0.0079397 Cobinamide + 0.0079397 5,6-Dimethylbenzimidazole + 45.354 H2O + 41.2491 phosphate + 0.1849 Diphosphate  (cytosol)

5. flavin reductase (NAD), EC 1.5.1.36, 1.5.1.41
   H+ + NADH + Riboflavin -> NAD+ + Reduced riboflavin  (cytosol)
   Genes: SEVCU041_RS09055

6. hydrogenase (ubiquinone-8: 2 protons), EC 1.12.99.6
   Hydrogen [cytosol] + 2 H+ [cytosol] + Ubiquinone-8 [cytosol] -> 2 H+ [extracellular space] + Ubiquinol-8 [cytosol]
   Genes: unknown genes and SEVCU041_RS09165 and unknown genes

7. NADH dehydrogenase (ubiquinone-8 ), EC 1.6.5.3
   H+ + NADH + Ubiquinone-8 -> NAD+ + Ubiquinol-8  (cytosol)
   Genes: (EQW00_RS09475 or SEVCU041_RS08160 or SEVCU041_RS08145 or WP_050551971.1) or SEVCU041_RS03705

8. NADH dehydrogenase (ubiquinone-8 & 3.5 protons), EC 1.6.5.3
   4.5 H+ [cytosol] + NADH [cytosol] + Ubiquinone-8 [cytosol] -> 3.5 H+ [extracellular space] + NAD+ [cytosol] + Ubiquinol-8 [cytosol]
   Genes: SEVCU041_RS06525

9. NADH dehydrogenase (demethylmenaquinone-8 & 2.8 protons), EC 1.6.5.3
   2-Demethylmenaquinone 8 [cytosol] + 3.8 H+ [cytosol] + NADH [cytosol] -> 2-Demethylmenaquinol 8 [cytosol] + 2.8 H+ [extracellular space] + NAD+ [cytosol]
   Genes: SEVCU041_RS06525

10. NADH dehydrogenase (demethylmenaquinone-8 & 0 protons), EC 1.6.5.3
   2-Demethylmenaquinone 8 + H+ + NADH -> 2-Demethylmenaquinol 8 + NAD+  (cytosol)
   Genes: (WP_050551971.1 or SEVCU041_RS08145 or SEVCU041_RS08160 or EQW00_RS09475) or SEVCU041_RS03705

11. Nitrate reductase (Ubiquinol-8), EC 1.7.99.4
   2 H+ [cytosol] + Nitrate [cytosol] + Ubiquinol-8 [cytosol] -> H2O [cytosol] + 2 H+ [extracellular space] + Nitrite [cytosol] + Ubiquinone-8 [cytosol]
   Genes: 904320.3.183_1.peg or 904320.3.184_2.peg or 904320.3.185_4.peg or 904320.3.186_4.peg or 904320.3.187_3.peg

12. sn-glycerol 3-phosphate:quinone oxidoreductase
   Glycerol 3-phosphate + Chinone <-> Dihydroxyacetone phosphate + Hydroquinone  (cytosol)
   Genes: WP_002484620.1

13. Cytochrome oxidase, proton pump (Menaquinol), EC 1.10.3.12
   4 H+ [cytosol] + Menaquinol 8 [cytosol] + 0.5 O2 [cytosol] -> H2O [cytosol] + 4 H+ [extracellular space] + Menaquinone 8 [cytosol]
   Genes: 904320.3.592_12.peg or 904320.3.593_11.peg or 904320.3.594_9.peg or 904320.3.595_10.peg

14. NADH dehydrogenase (menaquinone-8 & 0 protons), EC 1.6.5.3
   H+ + Menaquinone 8 + NADH -> Menaquinol 8 + NAD+  (cytosol)
   Genes: (WP_050551971.1 or SEVCU041_RS08145 or SEVCU041_RS08160 or EQW00_RS09475) or SEVCU041_RS03705

15. cytochrome oxidase bd (menaquinol-8: 2 protons), EC 1.10.3.12
   2 H+ [cytosol] + Menaquinol 8 [cytosol] + 0.5 O2 [cytosol] -> H2O [cytosol] + 2 H+ [extracellular space] + Menaquinone 8 [cytosol]
   Genes: 904320.3.565_19.peg or 904320.3.566.peg

16. NADH dehydrogenase (menaquinone-8 & 2 protons), EC 1.6.5.3
   3 H+ [cytosol] + Menaquinone 8 [cytosol] + NADH [cytosol] -> 2 H+ [extracellular space] + Menaquinol 8 [cytosol] + NAD+ [cytosol]
   Genes: SEVCU041_RS06525

17. Nitrate reductase (Menaquinol-8), EC 1.7.99.4
   2 H+ [cytosol] + Menaquinol 8 [cytosol] + Nitrate [cytosol] -> H2O [cytosol] + 2 H+ [extracellular space] + Menaquinone 8 [cytosol] + Nitrite [cytosol]
   Genes: 904320.3.183_1.peg or 904320.3.184_2.peg or 904320.3.185_4.peg or 904320.3.186_4.peg or 904320.3.187_3.peg